1307427.5 (emmamglass/PATHGENN), a genome-scale metabolic model of Fusobacterium vincentii ChDC F8: subsystems with one or two reactions
The model file names no subsystems; reactions are grouped by the subsystem or pathway that their identifiers have in BiGG, VMH, KEGG or MetaCyc, so a group may be only a fragment of its pathway.
The model names genes by KEGG entries, such as dwd:DSCW_59070. These are probably homologs, not this organism's own genes.

Biosynthesis of unsaturated fatty acids
- 3-Oxostearoyl-CoA + NADPH + H+ <-> 3-Hydroxystearoyl-CoA + NADP in the cytosol. rxn07573 (EC 1.1.1.-), encoded by dwd:DSCW_59070 or asac:ATHSA_1478 or fnc:HMPREF0946_00047.

citrate lyase activation
- Dephospho-CoA + ATP <-> 2'-(5''-triphosphoribosyl)-3'-dephospho-CoA + Adenine in the cytosol. Atp:3'-Dephospho-Coa 5-Triphosphoribosyltransferase (EC 2.4.2.52, 2.7.8.25), encoded by cso:CLS_26930 or fnc:HMPREF0946_02022 or auh:AWM75_07060.

Butirosin and neomycin biosynthesis
- FMN + NADPH + H+ <-> FMNH2 + NADP in the cytosol. FMN reductase (EC 1.5.1.-, 1.5.1.29, 1.5.1.38), encoded by spoa:EQM13_06380 or fpr:FP2_26480 or mpi:Mpet_2012.
- NAD + FMNH2 <-> NADH + FMN + H+ in the cytosol. FMNH2:NAD+ oxidoreductase (EC 1.5.1.-, 1.5.1.29, 1.5.1.39), encoded by fpr:FP2_26480 or mpi:Mpet_2012.

Kdo transfer to lipid IVA III (Chlamydia)
- CMP-KDO + kdo2-lipid iva <-> Kdo3-lipid IVA + CMP + H+ in the cytosol. Cmp-3-Deoxy-D-Manno-Oct-2-Ulosonate:(Kdo)2-Lipid Iva 3-Deoxy-D-Manno-Oct-2-Ulosonate Transferase [(2->8) Glycosidic Bond-Forming] (EC 2.4.99.14), encoded by aace:A0U92_05830 or hhl:Halha_2401 or hor:Hore_18890 or aar:Acear_2170.

superpathway of seleno-compound metabolism
- Selenide + O-Acetyl-L-serine <-> Selenocysteine + Acetate in the cytosol. O3-Acetyl-L-serine acetate-lyase (adding hydrogen sulfide) (EC 2.5.1.47), encoded by fnt:HMPREF0405_00551 or fnc:HMPREF0946_00515.

Ascorbate and aldarate metabolism
- L-Ascorbate + Protein N-pros-phosphohistidine <-> L-Ascorbate 6-phosphate + Protein histidine in the cytosol. rxn07486 (EC 2.7.1.69), encoded by eav:EH197_03245.
- Glucurone + 2 H2O + NAD <-> D-Glucarate + NADH + 3 H+ in the cytosol. D-Glucuronolactone:NAD+ oxidoreductase (EC 1.2.1.3), encoded by fnt:HMPREF0405_01251.

Aminoacyl-tRNA biosynthesis
- Glu-tRNA(Gln) + H2O + ATP + L-Glutamine <-> Gln-tRNA(Gln) + ADP + Phosphate + L-Glutamate + H+ in the cytosol. Glu-Trna(Gln):L-Glutamine Amido-Ligase(Adp-Forming) (EC 6.3.5.7), encoded by fnt:HMPREF0405_01016 or ere:EUBREC_1168 or fus:HMPREF0409_00826 or fnc:HMPREF0946_00238.
- Asn-tRNA(Asn) + ADP + Phosphate + L-Glutamate + 2 H+ <-> Asp-tRNA(Asn) + H2O + ATP + L-Glutamine in the cytosol. Asp-tRNA(Asn):L-glutamine amido-ligase (ADP-forming) (EC 6.3.5.6), encoded by fnt:HMPREF0405_01016 or ere:EUBREC_1168 or fus:HMPREF0409_00826 or fnc:HMPREF0946_00238.

Styrene degradation
- Acrylamide + H2O -> Acrylate + NH3 in the cytosol. Acrylamidase (EC 3.5.1.4), encoded by vei:Veis_0353 or lagg:B0E33_10030.
- Acetyl-CoA + Acrylate <-> Acrylyl-CoA + Acetate in the cytosol. rxn03799 (EC 2.8.3.12), encoded by fnc:HMPREF0946_01481 or fnc:HMPREF0946_01482.

glycerol degradation V
- Glycerone + Phosphoenolpyruvate -> Pyruvate + Glycerone-phosphate in the cytosol. Phosphoenolpyruvate:glycerone phosphotransferase (EC 2.7.1.121), encoded by fus:HMPREF0409_01364 or serm:CLM71_17180 or fnc:HMPREF0946_01586 or aja:AJAP_06325 or fnc:HMPREF0946_01584 or cug:C1N91_08300.

Caprolactam degradation
- N-Cyclohexylformamide + H+ <-> Cyclohexyl isocyanide + H2O in the cytosol. N-cyclohexylformamide hydro-lyase (EC 4.2.1.103), encoded by pow:IJ21_33770 or spon:HME9304_01179.

superpathway of (Kdo)2-lipid A biosynthesis
- D-Ribulose5-phosphate <-> D-Arabinose5-phosphate in the cytosol. D-Arabinose-5-Phosphate Aldose-Ketose-Isomerase (EC 5.3.1.13), encoded by fnc:HMPREF0946_00368.

Penicillin and cephalosporin biosynthesis
- Cephalosporin C + H2O <-> Deacetylcephalosporin C + Acetate + H+ in the cytosol. Cephalosporin-C acetylhdrolase (EC 3.1.1.41), encoded by bae:BATR1942_20230.

trehalose degradation I (low osmolarity)
- H2O + Trehalose 6-phosphate <-> beta-D-Glucose + beta-D-Glucose 6-phosphate in the cytosol. R06113 (EC 3.2.1.122, 3.2.1.93), encoded by elp:P12B_c3817.

Pentose and glucuronate interconversions
- 2,5-Dioxopentanoate + H2O + NADP <-> NADPH + 2-Oxoglutarate + 2 H+ in the cytosol. 2,5-dioxopentanoate:NADP+ 5-oxidoreductase (EC 1.2.1.26, 1.2.1.3), encoded by fnt:HMPREF0405_01251.
- UTP + Glucose-1-phosphate <-> PPi + UDP-glucose in the cytosol. GALU (EC 2.7.7.9), encoded by fnc:HMPREF0946_00719.

Limonene and pinene degradation
- Perillyl alcohol + NAD <-> Perillaldehyde + NADH + H+ in the cytosol. Perillyl-alcohol:NAD+ oxidoreductase (EC 1.1.1.144), encoded by ag:AAC25032.
- Perillaldehyde + H2O + NAD <-> Perillic acid + NADH + 2 H+ in the cytosol. Aldehyde:NAD+ oxidoreductase (EC 1.2.1.3), encoded by fnt:HMPREF0405_01251.

Biosynthesis of ansamycins
- Aminofructose 6-phosphate + ribose-5-phosphate <-> Iminoerythrose 4-phosphate + Sedoheptulose7-phosphate in the cytosol. 1-deoxy-1-imino-D-erythrose 4-phosphate synthase (EC 2.2.1.1), encoded by fnc:HMPREF0946_01022 or fnt:HMPREF0405_00325.

Carbon fixation in photosynthetic organisms
- D-fructose-6-phosphate + Glyceraldehyde3-phosphate <-> D-Xylulose5-phosphate + D-Erythrose4-phosphate in the cytosol. Transketolase, Putative (EC 2.2.1.1), encoded by fnc:HMPREF0946_01022 or fnt:HMPREF0405_00325.
- Glycerone-phosphate + D-Erythrose4-phosphate <-> Sedoheptulose 1,7-bisphosphate in the cytosol. Sedoheptulose 1,7-Bisphosphate D-Glyceraldehyde-3-Phosphate-Lyase (EC 4.1.2.-, 4.1.2.13), encoded by fne:FSDG_00042.

N-Glycan biosynthesis
- GDP-mannose + Dolichyl phosphate + H+ <-> Dolichyl phosphate D-mannose + GDP in the cytosol. GDPmannose:dolichyl-phosphate O-beta-D-mannosyltransferase (EC 2.4.1.83), encoded by fnu:FN1094.

D-Alanine metabolism
- L-Alanine <-> D-Alanine in the cytosol. ALAR (EC 5.1.1.1), encoded by fnc:HMPREF0946_01979 or fnc:HMPREF0946_00045.
- ATP + 2 D-Alanine -> ADP + Phosphate + H+ + Ala-Ala in the cytosol. ALAALAr (EC 6.3.2.4), encoded by fnc:HMPREF0946_01137.

Fatty acid elongation
- Acetyl-CoA + Butyryl-CoA <-> 3-Oxohexanoyl-CoA + CoA in the cytosol. Acetyl-Coa C-Acyltransferase, Putative / 3-Ketoacyl-Coa Thiolase, Putative (EC 2.3.1.16, 2.3.1.9), encoded by fnt:HMPREF0405_01215.

C5-Branched dibasic acid metabolism
- L-threo-3-Methylaspartate <-> L-Glutamate in the cytosol. L-threo-3-Methylaspartate carboxy-aminomethylmutase (EC 5.4.99.1), encoded by fnc:HMPREF0946_01601 or fnc:HMPREF0946_01603.

Toluene degradation
- 4-Methylmuconolactone -> H+ + 3-Methyl-cis,cis-muconate in the cytosol. 4-Methylmuconolactone lyase (decyclizing) (EC 5.5.1.1, 5.5.1.7), encoded by rer:RER_54220.
- 3-Methyl-cis,cis-muconate + H+ <-> 3-Methylmuconolactone in the cytosol. muconate cycloisomerase (EC 5.5.1.1), encoded by rer:RER_54220.

Fluorobenzoate degradation
- 4-Fluoromuconolactone -> 3-Fluoro-cis,cis-muconate + H+ in the cytosol. 4-fluoromuconolactone lyase (decyclizing) (EC 5.5.1.1), encoded by rer:RER_54220.

Chlorocyclohexane and chlorobenzene degradation
- 3-Chloro-cis,cis-muconate + H+ <-> Protoanemonin + Cl- + CO2 in the cytosol. rxn03691 (EC 5.5.1.1), encoded by rer:RER_54220.

Tetracycline biosynthesis
- 18-Carbamoyl-3,5,7,9,11,13,15,17-octaoxo-octadecanoyl-[acp] + NADH + H+ <-> 18-Carbamoyl-9-hydroxy-3,5,7,11,13,15,17-octaoxo-octadecanoyl-[acp] + NAD in the cytosol. rxn07132 (EC 1.1.1.-), encoded by apib:G8C43_05870.

acetyl-CoA fermentation to butanoate II
- 3-Hydroxybutanoyl-CoA + NADP <-> NADPH + H+ + Acetoacetyl-CoA in the cytosol. (S)-3-Hydroxybutanoyl-CoA:NADP+ oxidoreductase (EC 1.1.1.157, 1.1.1.36), encoded by fnc:HMPREF0946_00481.

molybdenum cofactor biosynthesis
- Molybdate + 5'-O-{[({[(5aR,8R,9aR)-2-amino-4-oxo-6-sulfanyl-7-sulfido-3,5,5a,8,9a,10-hexahydro-4H-pyrano[3,2-g]pteridin-8-yl]methoxy}phosphinato)oxy]phosphinato}adenosine + H+ <-> Mo-molybdopterin + H2O + AMP in the cytosol. Adenylyl-Molybdopterin:Molybdate Molybdate Transferase (Amp-Forming) (EC 2.10.1.1), encoded by iva:Isova_2221 or aai:AARI_04680.

Cyanoamino acid metabolism
- L-3-Cyanoalanine + L-Glutamate <-> gamma-Glutamyl-beta-cyanoalanine + H2O in the cytosol. (5-Glutamyl)-peptide:amino-acid 5-glutamyltransferase (EC 2.3.2.2), encoded by fnc:HMPREF0946_00541.

Steroid hormone biosynthesis
- Estrone 3-sulfate + H2O -> Estrone + Sulfate + H+ in the cytosol. Estrone 3-sulfate sulfohydrolase (EC 3.1.6.1, 3.1.6.2), encoded by vir:X953_15095.

Tyrosine metabolism
- H2O + L-Tyrosine -> Phenol + NH3 + Pyruvate in the cytosol. L-Tyrosine Phenol-Lyase (Deaminating; Pyruvate-Forming) (EC 4.1.99.2), encoded by fnc:HMPREF0946_02086.

Phenylpropanoid biosynthesis
- 5-Hydroxyferuloyl-CoA + S-Adenosyl-L-methionine <-> Sinapoyl-CoA + S-Adenosyl-homocysteine + H+ in the cytosol. S-Adenosyl-L-Methionine:Caffeoyl-Coa 3-O-Methyltransferase (EC 2.1.1.104), encoded by fnu:FN0314.

L-lysine fermentation to acetate and butanoate
- Acetyl-CoA + (S)-5-Amino-3-oxohexanoate <-> 3-Aminobutanoyl-CoA + Acetoacetate in the cytosol. R125-RXN (EC 2.3.1.247), no gene assigned.

nitrate reduction I (denitrification)
- Nitrite [extracellular] + Nitrate [extracellular] <-> Nitrate [cytosol] + Nitrite [cytosol]. Trans-Rxn0-239.Cp, no gene assigned.

pyrimidine deoxyribonucleotides de novo biosynthesis II
- CTP + 2 H+ + Reduced-flavodoxins <-> dCTP + H2O + Oxidized-flavodoxins in the cytosol. RXN0-723, no gene assigned.

pyoverdine I biosynthesis
- L-2,4-Diaminobutyrate + 2 N5-formyl-N5-hydroxy-L-ornithine + 11 ATP + L-Glutamate + L-Lysine + L-Arginine + 2 L-Serine + L-Tyrosine + 2 L-Threonine <-> ferribactin + H2O + 11 PPi + 11 AMP + 22 H+ in the cytosol. rxn42091_c, no gene assigned.
- 2 N5-formyl-N5-hydroxy-L-ornithine + L-Glutamate + L-Lysine + L-Arginine + 2 L-Serine + L-Tyrosine + 2 L-Threonine + L-2,4-Diaminobutyrate <-> ferribactin + 12 H2O in the cytosol. RXN-11126, no gene assigned.

nitrogen fixation II (flavodoxin)
- H2O + ATP + 7 H+ + N2 + 6 Reduced-flavodoxins <-> ADP + Phosphate + 2 NH3 + 6 Oxidized-flavodoxins in the cytosol. Reduced Flavodoxin:Dinitrogen Oxidoreductase (Atp-Hydrolysing) (EC 1.19.6.1), no gene assigned.

superpathway of branched chain amino acid biosynthesis
- L-Threonine <-> H2O + 2-Aminobut-2-enoate in the cytosol. rxn45899_c, no gene assigned.

iron reduction and absorption
- 2 Fe2+ [extracellular] <-> 2 Fe2+ [cytosol]. RXN-9458.ce, no gene assigned.

nitrate reduction V (assimilatory)
- 4 H+ + Nitrite + 3 NADH-P-OR-NOP <-> 2 H2O + NH3 + 3 NAD(P)+ in the cytosol. Nitrite reductase (NAD(P)H) (EC 1.7.1.4), no gene assigned.

nitrite-dependent anaerobic methane oxidation
- 2 NO <-> O2 + N2 in the cytosol. R09996, no gene assigned.

nitrate reduction II (assimilatory)
- 2 H2O + NH3 + 6 Oxidized-ferredoxins <-> 7 H+ + Nitrite + 6 Reduced-ferredoxins in the cytosol. Ferredoxin-Nitrite Reductase (EC 1.7.7.1), no gene assigned.

hydrogen production I
- NAD + 2 H2 + 2 Oxidized-ferredoxins <-> NADH + 3 H+ + 2 Reduced-ferredoxins in the cytosol. bifurcating [FeFe] hydrogenase (EC 1.12.1.4), no gene assigned.

1,3-propanediol biosynthesis (engineered)
- D-Glucose [extracellular] + H+ [extracellular] <-> D-Glucose [cytosol] + H+ [cytosol]. D-glucose transport in via proton symport, no gene assigned.